Phosphotransferase system (PTS) - Spiroplasma mirum ATCC 29335
KEGG pathway smir02060
Organism: Spiroplasma mirum ATCC 29335 (Prokaryotes > Bacteria > Mycoplasmatota > Spiroplasma)
Genes are placed on KEGG's reference pathway by orthology. The organism may not use every step.
Class: Environmental Information Processing > Membrane transport

The phosphoenolpyruvate (PEP)-dependent phosphotransferase system (PTS) is a major mechanism used by bacteria for uptake of carbohydrates, particularly hexoses, hexitols, and disaccharides, where the source of energy is from PEP. The PTS consists of two general components, enzyme I (EI) and histidine phosphocarrier protein (HPr), and of membrane-bound sugar specific permeases (enzymes II). Each enzyme II (EII) complex consists of one or two hydrophobic integral membrane domains (domains C and D) and two hydrophilic domains (domains A and B). EII complexes may exist as distinct proteins or as a single multidomain protein. The PTS catalyzes the uptake of carbohydrates and their conversion into their respective phosphoesters during transport. There are four successive phosphoryl transfers in the PTS. Initial autophosphorylation of EI, using PEP as a substrate, is followed by transfer of the phosphoryl group from EI to HPr. EIIA catalyzes the self-phosphoryl transfer from HPr after which the phosphoryl group is transferred to histidine or cysteine residues of EIIB. The sugar is transported through the membrane-bound EIIC and is phosphorylated by the appropriate sugar-specific EIIB.

Interactions and regulation (reference wiring, genes placed by orthology)
ptsI activates ptsH by phosphorylation.
ptsH activates the complex of SMM_1076 [crr] + SMM_1038 [ptsG]/SMM_0967 [ptsG], ptsG, SMM_1076 [crr], the complex of SMM_0080 [celA]/SMM_1043 [celA] + SMM_0088 [celC], SMM_0331 [mngA] and SMM_0796 [ulaC] by phosphorylation.
The complex of SMM_1076 [crr] + SMM_1038 [ptsG]/SMM_0967 [ptsG] is linked to D-Glucose 6-phosphate (relation type not given).
ptsG is linked to N-Acetyl-D-glucosamine 6-phosphate (relation type not given).
SMM_1076 [crr] is linked to Maltose 6'-phosphate/D-Glucose 6-phosphate (relation type not given).
SMM_1076 [crr] is linked to Arbutin 6-phosphate/Salicin 6-phosphate/6-Phospho-beta-D-glucosyl-(1,4)-D-glucose (relation type not given).
SMM_1076 [crr] is linked to N-Acetylmuramic acid 6-phosphate (relation type not given).
SMM_1076 [crr] is linked to alpha,alpha'-Trehalose 6-phosphate (relation type not given).
SMM_0331 [mngA] is linked to 2-O-(6-Phospho-alpha-mannosyl)-D-glycerate (relation type not given).
SMM_0796 [ulaC] is linked to L-Ascorbate 6-phosphate (relation type not given).
The complex of SMM_0080 [celA]/SMM_1043 [celA] + SMM_0088 [celC] is linked to N,N'-Diacetylchitobiose 6'-phosphate/6-Phospho-beta-D-glucosyl-(1,4)-D-glucose (relation type not given).
ptsH activates SMM_0070 [fruA]/SMM_1137 [fruA] by phosphorylation.
D-Glucose is linked to the complex of SMM_1076 [crr] + SMM_1038 [ptsG]/SMM_0967 [ptsG] (relation type not given).
N-Acetyl-D-glucosamine is linked to ptsG (relation type not given).
Maltose/D-Glucose is linked to SMM_1076 [crr] (relation type not given).
Arbutin/Salicin/Cellobiose is linked to SMM_1076 [crr] (relation type not given).
alpha,alpha-Trehalose is linked to SMM_1076 [crr] (relation type not given).
N-Acetylmuramate is linked to SMM_1076 [crr] (relation type not given).
2-O-(alpha-D-Mannosyl)-D-glycerate is linked to SMM_0331 [mngA] (relation type not given).
Ascorbate is linked to SMM_0796 [ulaC] (relation type not given).
Cellobiose/Chitobiose is linked to the complex of SMM_0080 [celA]/SMM_1043 [celA] + SMM_0088 [celC] (relation type not given).

Genes
ptsI (SMM_1089): phosphoenolpyruvate-protein phosphotransferase [K08483; EC 2.7.3.9]
ptsH (SMM_0310): PTS system phosphocarrier protein HPr [K02784]
SMM_1076: glucose-specific PTS system IIA component [K02777; EC 2.7.1.-]
SMM_1038: glucose-specific PTS system IIABC component [K02779; EC 2.7.1.199]
SMM_0967: glucose-specific PTS system IICB component [K02779; EC 2.7.1.199]
ptsG (SMM_1163): N-acetylglucosamine-specific PTS system IICB component [K02804; EC 2.7.1.193]
SMM_0331: Phosphotransferase system fructose-specific component IIB (C-terminal truncated) [K11200; EC 2.7.1.195]
SMM_0088: lichenan-specific PTS system IIA component [K02759; EC 2.7.1.196, 2.7.1.205]
SMM_0080: beta-glucoside-specific PTS system IIB component [K02760; EC 2.7.1.196, 2.7.1.205]
SMM_1043: putative PTS system IIB component [K02760; EC 2.7.1.196, 2.7.1.205]
SMM_0796: truncated PTS system IIA component [K02821; EC 2.7.1.194]
SMM_0070: fructose-specific PTS system IIABC component [K02770; EC 2.7.1.202]
SMM_1137: truncated fructose-specific PTS system IIC component [K02770; EC 2.7.1.202]
